Citrate cycle (TCA cycle) in Saccharomyces cerevisiae
Subsystem of Saccharomyces cerevisiae-M-839.6428285154686 (SandraCastilloPriego/CarveFungi), a genome-scale metabolic model of Saccharomyces cerevisiae. It holds 9 reactions and 10 genes.
The model file names no subsystems; reactions are grouped by the subsystem or pathway that their identifiers have in BiGG, VMH, KEGG or MetaCyc, so a group may be only a fragment of its pathway.

1. (S)-malate:NAD+ oxidoreductase (1.1.1.37|1.1.1.299) (UF00231_M)
   (S)-malate + NAD(1-) <-> H+ + NADH(2-) + oxaloacetate(2-)  (mitochondrion)
   Genes: NP_012838.1
   KEGG R00342

2. acetyl-CoA:oxaloacetate C-acetyltransferase (thioester-hydrolysing) (2.3.3.1|2.3.3.3|2.3.3.16) (UF01062_M)
   acetyl-CoA(4-) + water + oxaloacetate(2-) -> citrate(3-) + coenzyme A(4-) + H+  (mitochondrion)
   Genes: NP_015325.1 or NP_014398.1
   KEGG R00351

3. citrate hydro-lyase (cis-aconitate-forming) (4.2.1.3) (UF02094_M)
   citrate(3-) <-> cis-aconitate(3-) + water  (mitochondrion)
   Genes: NP_013407.1
   KEGG R01325

4. isocitrate hydro-lyase (cis-aconitate-forming) (4.2.1.3) (UF02095_M)
   cis-aconitate(3-) + water <-> isocitric acid  (mitochondrion)
   Genes: NP_013407.1
   KEGG R01900

5. isocitrate:NAD+ oxidoreductase (decarboxylating) (1.1.1.41|1.1.1.286) (UF00248_M)
   isocitric acid + NAD(1-) -> 2-oxoglutarate + carbon dioxide + NADH(2-)  (mitochondrion)
   Genes: NP_014361.1 or NP_014779.1
   KEGG R00709

6. Succinate:CoA ligase (ADP-forming) (6.2.1.5) (UF02353_M)
   ADP(3-) + hydrogenphosphate + succinyl-CoA <-> ATP(4-) + coenzyme A(4-) + succinate(2-)  (mitochondrion)
   Genes: NP_011760.3
   KEGG R00405

7. Pyruvate:carbon-dioxide ligase (ADP-forming) (6.4.1.1) (UF02387_M)
   ATP(4-) + hydrogencarbonate + pyruvate -> ADP(3-) + H+ + oxaloacetate(2-) + hydrogenphosphate  (mitochondrion)
   KEGG R00344

8. Complex II (1.3.5.1) (UF00664_M), EC 1.3.5.4
   ubiquinone-6 + succinate(2-) -> fumarate(2-) + ubiquinol-6  (mitochondrion)
   Genes: NP_012774.1 or NP_012490.1
   KEGG R02164

9. (S)-malate hydro-lyase (fumarate-forming) (4.2.1.2) (UF02089_M)
   fumarate(2-) + water -> (S)-malate  (mitochondrion)
   Genes: NP_015061.1
   KEGG R01082